E. coli iJR904 (bioasp/meneco-pp), a genome-scale metabolic model of an organism or community that the file does not name: subsystems with one or two reactions
The model file names no subsystems; reactions are grouped by the subsystem or pathway that their identifiers have in BiGG, VMH, KEGG or MetaCyc, so a group may be only a fragment of its pathway.

Alternate Carbon
- acon-T + S-Adenosyl-L-methionine -> E-3-carboxy-2-pentenedioate 6-methyl ester + S-Adenosyl-L-homocysteine in the cytosol. Trans-aconitate methyltransferase (EC 2.1.1.144), no gene assigned.

Methionine and cysteine metabolism
- S-Adenosyl-L-homocysteine + H2O <-> hcys-L + Adenosine in the cytosol. AHC, no gene assigned.

Nitrogen metabolism
- Allantoin + H2O -> H+ + Allantoate in the cytosol. Allantoinase (EC 3.5.2.5), no gene assigned.
- H2O + 2 H+ + (-)-Ureidoglycolate -> CO2 + 2 Ammonium + Glyoxylate in the cytosol. Ureidoglycolate hydrolase (EC 3.5.1.116, 3.5.3.19), no gene assigned.

ARG transport
- arg-L [extraorganism] + Ornithine [cytosol] <-> Ornithine [extraorganism] + arg-L [cytosol]. Arginine/ornithine antiporter, no gene assigned.

ATP-driven transport
- arg-L [extraorganism] + ATP C10H12N5O13P3 [cytosol] + H2O [cytosol] -> ADP C10H12N5O10P2 [cytosol] + H+ [cytosol] + arg-L [cytosol] + Phosphate [cytosol]. L-arginine transport via ABC system (EC 3.6.3.21), no gene assigned.

Sulfite metabolism
- Hydrogen cyanide + Thiosulfate -> Sulfite + Thiocyanate + H+ in the cytosol. Cyanide sulfurtransferase (EC 2.8.1.1), no gene assigned.

Galactose metabolism
- D-Glucose 1-phosphate + H+ + UTP C9H11N2O15P3 <-> UDPglucose + Diphosphate in the cytosol. GALU, no gene assigned.

Glycine, serine, alanine, and threonine metabolism
- ser-L + 5,6,7,8-Tetrahydrofolate -> 5,10-Methylenetetrahydrofolate + H2O + Glycine in the cytosol. GHMT2, no gene assigned.
- L-2-Amino-3-oxobutanoate + CoA -> Glycine + Acetyl-CoA in the cytosol. GLYATi, no gene assigned.

Butanoate metabolism
- CO2 + H2O <-> H+ + Bicarbonate in the cytosol. HCO3 equilibration reaction (EC 4.2.1.1), no gene assigned.

Energy Metabolism
- Hydrogen [cytosol] + 2 H+ [cytosol] + Menaquinone 8 [cytosol] -> 2 H+ [extraorganism] + Menaquinol 8 [cytosol]. Hydrogenase (menaquinone8: 2 protons), no gene assigned.

Ubiquinone and other terpenoid-quinone biosynthesis
- Chorismate -> Isochorismate in the cytosol. ICHORSi, no gene assigned.

Propanoate metabolism
- Cis-2-Methylaconitate + H2O -> Methylisocitrate in the cytosol. MICITD, no gene assigned.

Oxidoreduction of electron transfer metabolites
- 4.5 H+ [cytosol] + NADH [cytosol] + Ubiquinone-8 [cytosol] -> 3.5 H+ [extraorganism] + NAD+ [cytosol] + Ubiquinol-8 [cytosol]. NADH dehydrogenase (ubiquinone-8 & 3.5 protons) (EC 1.6.5.3), no gene assigned.

ORN transport
- ATP C10H12N5O13P3 [cytosol] + H2O [cytosol] + Ornithine [extraorganism] -> ADP C10H12N5O10P2 [cytosol] + H+ [cytosol] + Phosphate [cytosol] + Ornithine [cytosol]. Ornithine transport via ABC system (EC 3.6.3.21), no gene assigned.

Vitamin B6 metabolism
- O2 + Pyridoxine 5'-phosphate <-> Hydrogen peroxide + Pyridoxal 5'-phosphate in the cytosol. PDX5PO, no gene assigned.

Phenylalanine metabolism
- H2O + O2 + Phenethylamine -> Hydrogen peroxide + Ammonium + Phenylacetaldehyde in the cytosol. Phenethylamine oxidase (EC 1.4.3.21, 1.4.3.22, 1.4.3.4), no gene assigned.

Peptidoglycan Metabolism
- Undecaprenyl-diphospho-N-acetylmuramoyl-(N-acetylglucosamine)-L-ala-D-glu-meso-2,6-diaminopimeloyl-D-ala-D-ala -> H+ + Peptidoglycan subunit of Escherichia coli + Undecaprenyl diphosphate in the cytosol. Peptidoglycan subunit synthesis, no gene assigned.

Purine synthesis
- 5-amino-1-(5-phospho-D-ribosyl)imidazole-4-carboxylate + asp-L + ATP C10H12N5O13P3 <-> ADP C10H12N5O10P2 + H+ + Phosphate + (S)-2-[5-Amino-1-(5-phospho-D-ribosyl)imidazole-4-carboxamido]succinate in the cytosol. PRASCS, no gene assigned.

PEP-dependent transporter
- Phosphoenolpyruvate [cytosol] + sbt-D [extraorganism] -> D-Sorbitol 6-phosphate [cytosol] + Pyruvate [cytosol]. D-sorbitol transport via PEP:Pyr PTS, no gene assigned.

Selenoamino acid metabolism
- ATP C10H12N5O13P3 + H2O + Selenide -> Selenophosphate + Phosphate + AMP C10H12N5O7P in the cytosol. Selenophosphate synthase (EC 2.7.9.3), no gene assigned.

Glycine and Serine Metabolism
- ser-D -> Pyruvate + Ammonium in the cytosol. D-serine deaminase (EC 4.3.1.18), no gene assigned.
- NAD+ + thr-L -> L-2-Amino-3-oxobutanoate + H+ + NADH in the cytosol. L-threonine dehydrogenase (EC 1.1.1.103), no gene assigned.

ROS Detoxification
- 2 H+ + 2 Superoxide anion -> Hydrogen peroxide + O2 in the cytosol. Superoxide dismutase (EC 1.15.1.1), no gene assigned.

SUCC transport
- ATP C10H12N5O13P3 [cytosol] + H2O [cytosol] + Succinate [extraorganism] -> ADP C10H12N5O10P2 [cytosol] + Succinate [cytosol] + H+ [cytosol] + Phosphate [cytosol]. Succinate transport via ABC system, no gene assigned.

FUM transport
- Fumarate [extraorganism] + Succinate [cytosol] <-> Succinate [extraorganism] + Fumarate [cytosol]. Succinate:fumarate antiporter, no gene assigned.

Starch and sucrose metabolism
- H2O + Trehalose -> 2 glc-D in the extraorganism. Alpha,alpha-trehalase (EC 3.2.1.28), no gene assigned.

Glyoxylate and dicarboxylate metabolism
- 2-Hydroxy-3-oxopropanoate + H+ + NADH -> NAD+ + (R)-Glycerate in the cytosol. TRSAR, no gene assigned.